Lactobacillus brevis strain TMW 1.2112 (Tjmoutinho/Lactobacillus): Terpenoid backbone biosynthesis
Organism: Levilactobacillus brevis
9 reactions and 9 genes.
The model file names no subsystems; reactions are grouped by the subsystem or pathway that their identifiers have in BiGG, VMH, KEGG or MetaCyc, so a group may be only a fragment of its pathway.

reaction | equation | compartment | EC | gene rule | PMID
rxn01607_c: ATP:(R)-mevalonate 5-phosphotransferase | ATP + Mevalonic acid <=> ADP + H+ + 5-phosphomevalonate | cytosol | 2.7.1.36 | 1580__SBML_DOTuSBML_DOT__peg_._1394 or 1580__SBML_DOTuSBML_DOT__peg_._235 | -
rxn02322_c: ATP:(R)-5-phosphomevalonate phosphotransferase | ATP + H+ + 5-phosphomevalonate <=> ADP + 5-diphosphomevalonate | cytosol | 2.7.4.2 | 1580__SBML_DOTuSBML_DOT__peg_._1396 | -
rxn00829_c: ATP:(R)-5-diphosphomevalonate carboxy-lyase (adding ATP; isopentenyl-diphosphate-forming) | ATP + 5-diphosphomevalonate => ADP + Phosphate + CO2 + Isopentenyldiphosphate | cytosol | 4.1.1.33 | 1580__SBML_DOTuSBML_DOT__peg_._1395 | -
rxn01486_c: trans,trans-Farnesyl-diphosphate:isopentenyl-diphosphate farnesyltranstransferase | Isopentenyldiphosphate + Farnesyldiphosphate => PPi + H+ + Geranylgeranyl diphosphate | cytosol | 2.5.1.29 | 1580__SBML_DOTuSBML_DOT__peg_._827 | -
rxn00830_c: Isopentenyl-diphosphate delta3-delta2-isomerase | Isopentenyldiphosphate <=> DMAPP | cytosol | 5.3.3.2 | 1580__SBML_DOTuSBML_DOT__peg_._1397 | -
rxn01213_c: Dimethylallyl-diphosphate:isopentenyl-diphosphate | Isopentenyldiphosphate + DMAPP => PPi + H+ + Geranyldiphosphate | cytosol | 2.5.1.1 | 1580__SBML_DOTuSBML_DOT__peg_._1535 | -
rxn01466_c: Geranyl-diphosphate:isopentenyl-diphosphate geranyltrans-transferase | Isopentenyldiphosphate + Geranyldiphosphate => PPi + H+ + Farnesyldiphosphate | cytosol | 2.5.1.10 | 1580__SBML_DOTuSBML_DOT__peg_._1535 or 1580__SBML_DOTuSBML_DOT__peg_._1535 | -
rxn09345_c: Undecaprenyl diphosphate synthase | 8 Isopentenyldiphosphate + Farnesyldiphosphate <=> 8 PPi + 8 H+ + Bactoprenyl diphosphate | cytosol | 2.5.1.31 | 1580__SBML_DOTuSBML_DOT__peg_._1194 | -
rxn01500_c: (R)-Mevalonate:NAD+ oxidoreductase (CoA-acetylating) | 2 NAD + CoA + Mevalonic acid <=> 2 NADH + 2 H+ + HMG-CoA | cytosol | 1.1.1.88 | 1580__SBML_DOTuSBML_DOT__peg_._2097 | -